AGORA2 Streptococcus sanguinis SK405: Peptide metabolism
Organism: Streptococcus sanguinis SK405
19 reactions and 4 genes.

- alpha-Amino acid ester + H2O <-> alpha-Amino acid + H+ + alcohol in the cytosol. alpha-Amino-acid-ester aminoacylhydrolase, encoded by WP_002901457.1.
- L-alanyl-L-aspartate + H2O <-> L-alanine + L-aspartate in the cytosol. Hydrolysis of L-alanyl-L-aspartate (EC 3.4.11.23), encoded by (DQM63_RS07230 [WP_002900015.1] or HMPREF9390_RS08705) or HMPREF9390_RS01420.
- L-alanyl-L-glutamine + H2O <-> L-alanine + L-glutamine in the cytosol. Hydrolysis of L-alanyl-L-glutamine (EC 3.4.11.23), encoded by (HMPREF9390_RS08705 or DQM63_RS07230 [WP_002900015.1]) or HMPREF9390_RS01420.
- L-alanyl-L-glutamate + H2O <-> L-alanine + L-glutamate in the cytosol. Hydrolysis of L-alanyl-L-glutamate (EC 3.4.11.23), encoded by (DQM63_RS07230 [WP_002900015.1] or HMPREF9390_RS08705) or HMPREF9390_RS01420.
- L-alanylglycine + H2O <-> L-alanine + Glycine in the cytosol. Hydrolysis of L-alanylglycine (EC 3.4.11.23), encoded by (DQM63_RS07230 [WP_002900015.1] or HMPREF9390_RS08705) or HMPREF9390_RS01420.
- L-alanyl-L-histidine + H2O <-> L-alanine + L-histidine in the cytosol. Hydrolysis of L-alanyl-L-histidine (EC 3.4.11.23), encoded by (DQM63_RS07230 [WP_002900015.1] or HMPREF9390_RS08705) or HMPREF9390_RS01420.
- L-alanyl-L-leucine + H2O <-> L-alanine + L-leucine in the cytosol. Hydrolysis of L-alanyl-L-leucine (EC 3.4.11.23), encoded by (HMPREF9390_RS08705 or DQM63_RS07230 [WP_002900015.1]) or HMPREF9390_RS01420.
- L-alanyl-L-threonine + H2O <-> L-alanine + L-threonine in the cytosol. Hydrolysis of L-alanyl-L-threonine (EC 3.4.11.23), encoded by (HMPREF9390_RS08705 or DQM63_RS07230 [WP_002900015.1]) or HMPREF9390_RS01420.
- H2O + L-methionyl-L-alanine <-> L-alanine + L-methionine in the cytosol. Hydrolysis of L-methionyl-L-alanine (EC 3.4.11.23), encoded by (HMPREF9390_RS08705 or DQM63_RS07230 [WP_002900015.1]) or HMPREF9390_RS01420.
- Glycyl-L-methionine + H2O <-> Glycine + L-methionine in the cytosol. Hydrolysis of Glycyl-L-methionine (EC 3.4.11.23), encoded by (DQM63_RS07230 [WP_002900015.1] or HMPREF9390_RS08705) or HMPREF9390_RS01420.
- Glycyl-L-asparagine + H2O <-> L-asparagine + Glycine in the cytosol. Hydrolysis of Glycyl-L-asparagine (EC 3.4.11.23), encoded by (DQM63_RS07230 [WP_002900015.1] or HMPREF9390_RS08705) or HMPREF9390_RS01420.
- Glycyl-L-aspartate + H2O <-> L-aspartate + Glycine in the cytosol. Hydrolysis of Glycyl-L-aspartate (EC 3.4.11.23), encoded by (HMPREF9390_RS08705 or DQM63_RS07230 [WP_002900015.1]) or HMPREF9390_RS01420.
- Glycyl-L-glutamine + H2O <-> L-glutamine + Glycine in the cytosol. Hydrolysis of Glycyl-L-glutamine (EC 3.4.11.23), encoded by (HMPREF9390_RS08705 or DQM63_RS07230 [WP_002900015.1]) or HMPREF9390_RS01420.
- Glycyl-L-glutamate + H2O <-> L-glutamate + Glycine in the cytosol. Hydrolysis of Glycyl-L-glutamate (EC 3.4.11.23), encoded by (DQM63_RS07230 [WP_002900015.1] or HMPREF9390_RS08705) or HMPREF9390_RS01420.
- Glycylleucine + H2O <-> Glycine + L-leucine in the cytosol. Hydrolysis of Glycylleucine (EC 3.4.11.2), encoded by (HMPREF9390_RS08705 or DQM63_RS07230 [WP_002900015.1]) or HMPREF9390_RS01420.
- Glycylphenylalanine + H2O <-> Glycine + L-phenylalanine in the cytosol. Hydrolysis of Glycylphenylalanine (EC 3.4.11.2), encoded by (HMPREF9390_RS08705 or DQM63_RS07230 [WP_002900015.1]) or HMPREF9390_RS01420.
- Glycylproline + H2O <-> Glycine + L-proline in the cytosol. Hydrolysis of Prolylglycine (EC 3.4.13.18), encoded by (DQM63_RS07230 [WP_002900015.1] or HMPREF9390_RS08705) or HMPREF9390_RS01420.
- Glycyl-L-tyrosine + H2O <-> Glycine + L-tyrosine in the cytosol. Hydrolysis of Glycyl-L-tyrosine (EC 3.4.11.23), encoded by (DQM63_RS07230 [WP_002900015.1] or HMPREF9390_RS08705) or HMPREF9390_RS01420.
- Gly-Cys + H2O -> L-cysteine + Glycine in the cytosol. Gly-Cys aminopeptidase, encoded by (DQM63_RS07230 [WP_002900015.1] or HMPREF9390_RS08705) or HMPREF9390_RS01420.